Vitamin B6 metabolism - Hydrogenophaga sp. PAMC20947
KEGG pathway hyc00750
Organism: Hydrogenophaga sp. PAMC20947 (Prokaryotes > Bacteria > Betaproteobacteria > Hydrogenophaga)
Projected from a reference pathway through KEGG orthologs, so not all of it need apply to this organism.
Class: Metabolism > Metabolism of cofactors and vitamins

Reactions
2-Oxo-3-hydroxy-4-phosphobutanoate <=> O-Phospho-4-hydroxy-L-threonine. O-Phospho-4-hydroxy-L-threonine + 2-Oxoglutarate <=> 2-Oxo-3-hydroxy-4-phosphobutanoate + L-Glutamate (R05085, EC 2.6.1.52). Catalysed by phosphoserine aminotransferase: serC (E5678_01800).
3-Amino-2-oxopropyl phosphate => Pyridoxine phosphate. 3-Amino-2-oxopropyl phosphate + 1-Deoxy-D-xylulose 5-phosphate <=> Pyridoxine phosphate + Orthophosphate + 2 H2O (R05838, EC 2.6.99.2). Catalysed by pyridoxine 5-phosphate synthase: E5678_00955.
Pyridoxine phosphate => Pyridoxal phosphate. Pyridoxine phosphate + Oxygen <=> Hydrogen peroxide + Pyridoxal phosphate (R00278, EC 1.4.3.5). Catalysed by pyridoxamine 5'-phosphate oxidase: pdxH (E5678_01285), E5678_20100.
O-Phospho-4-hydroxy-L-threonine => 4-Hydroxy-L-threonine. O-Phospho-4-hydroxy-L-threonine + H2O <=> 4-Hydroxy-L-threonine + Orthophosphate (R05086, EC 4.2.3.1). Catalysed by threonine synthase: E5678_07080.
Pyridoxine <=> Pyridoxal. Pyridoxine + Oxygen <=> Pyridoxal + Hydrogen peroxide (R01711, EC 1.4.3.5). Catalysed by pyridoxamine 5'-phosphate oxidase: pdxH, E5678_20100.
Pyridoxamine phosphate => Pyridoxal phosphate. Pyridoxamine phosphate + H2O + Oxygen <=> Pyridoxal phosphate + Ammonia + Hydrogen peroxide (R00277, EC 1.4.3.5). Catalysed by pyridoxamine 5'-phosphate oxidase: pdxH, E5678_20100.
Pyridoxamine <=> Pyridoxal. Pyridoxamine + H2O + Oxygen <=> Pyridoxal + Ammonia + Hydrogen peroxide (R01710, EC 1.4.3.5). Catalysed by pyridoxamine 5'-phosphate oxidase: pdxH, E5678_20100.
